AGORA2 Staphylococcus aureus M0489: ROS detoxification
Organism: Staphylococcus aureus M0489
3 reactions and 8 genes.

1. Superoxide Dismutase, EC 1.15.1.1
   2 proton + 2 superoxide => Hydrogen peroxide + O2  (cytosol)
   Genes: (U1A_RS08535 or U1A_RS16175) or (U1A_RS08535 or U1A_RS16175)
   KEGG R00275; MetaNetX MNXR104498

2. hydrogen peroxide reductase (thioredoxin), EC 1.11.1.7
   Hydrogen peroxide + Reduced thioredoxin => 2 Water + Oxidized thioredoxin  (cytosol)
   Genes: U1A_RS12065 or U1A_RS12035 or U1A_RS07010 or U1A_RS18160 or U1A_RS13575
   MetaNetX MNXR84323

3. Hydrogen-Peroxide:Hydrogen-Peroxide Oxidoreductase Ec:1.11.1.6
   2 Hydrogen peroxide => 2 Water + O2  (cytosol)
   Genes: U1A_RS14830
   MetaNetX MNXR1045

Genes: U1A_RS08535, U1A_RS16175, U1A_RS12065, U1A_RS12035, U1A_RS07010, U1A_RS18160, U1A_RS13575, U1A_RS14830